One subsystem of KBase model GCF_000008745.1, a genome-scale metabolic model of Chlamydia pneumoniae CWL029: 7 reactions and 3 genes.
The model file names no subsystems; reactions are grouped by the subsystem or pathway that their identifiers have in BiGG, VMH, KEGG or MetaCyc, so a group may be only a fragment of its pathway.

1. LL-2,6-Diaminoheptanedioate 2-epimerase, EC 5.1.1.7
   LL-2,6-Diaminopimelate <=> meso-2,6-Diaminopimelate  (cytosol)
   Genes: CPn0519
   KEGG R02735

2. UDP-N-acetylmuramoyl-L-alanyl-D-glutamate:(L)-meso-2,6-diaminoheptanedioate gamma-ligase (ADP-forming), EC 6.3.2.13
   ATP + meso-2,6-Diaminopimelate + UDP-N-acetylmuramoyl-L-alanyl-D-glutamate => ADP + Phosphate + H+ + UDP-N-acetylmuramoyl-L-alanyl-D-gamma-glutamyl-meso-2-6-diaminopimelate  (cytosol)
   Genes: CPn0418
   KEGG R02788

3. UDP-N-acetylmuramoyl-L-alanyl-D-glutamyl-meso-2,6-diaminoheptanedioate:D-alanyl-D-alanine ligase(ADP-forming), EC 6.3.2.10, 6.3.2.15
   ATP + Ala-Ala + UDP-N-acetylmuramoyl-L-alanyl-D-gamma-glutamyl-meso-2-6-diaminopimelate => ADP + Phosphate + H+ + UDP-N-acetylmuramoyl-L-alanyl-D-glutamyl-6-carboxy-L-lysyl-D-alanyl- D-alanine  (cytosol)
   KEGG R04617

4. meso-2,6-diaminoheptanedioate carboxy-lyase (L-lysine-forming), EC 4.1.1.20
   H+ + meso-2,6-Diaminopimelate => CO2 + L-Lysine  (cytosol)
   KEGG R00451

5. rxn03012, EC 3.5.99.-
   L-2-Amino-6-oxopimelate => H2O + H+ + tetrahydrodipicolinate  (cytosol)
   KEGG R04336

6. LL-2,6-diaminoheptanedioate:2-oxoglutarate aminotransferase, EC 2.6.1.83
   2-Oxoglutarate + LL-2,6-Diaminopimelate => H2O + L-Glutamate + H+ + tetrahydrodipicolinate  (cytosol)
   Genes: CPn0495
   KEGG R07613

7. 2,3,4,5-Tetrahydrodipicolinate:NADP+ oxidoreductase, EC 1.3.1.26
   NADPH + H+ + Dihydrodipicolinate => NADP + tetrahydrodipicolinate  (cytosol)
   KEGG R04199

Genes: CPn0519, CPn0418, CPn0495

Subsystem: Lysine biosynthesis